Cardiolipin Biosynthesis CL(8:0/12:0/17:0/i-19:0) (SMP0668113)

Organism: Rattus norvegicus
Category: Metabolite Pathway / Metabolic
Propagated by homology from SMP0227137

Description:
Cardiolipin (CL) is an important component of the inner mitochondrial membrane where it constitutes about 20% of the total lipid composition. It is essential for the optimal function of numerous enzymes that are involved in mitochondrial energy metabolism (Wikipedia). Cardiolipin biosynthesis occurs mainly in the mitochondria, but there also exists an alternative synthesis route for CDP-diacylglycerol that takes place in the endoplasmic reticulum. This second route may supplement this pathway. All membrane-localized enzymes are coloured dark green in the image. First, dihydroxyacetone phosphate (or glycerone phosphate) from glycolysis is used by the cytosolic enzyme glycerol-3-phosphate dehydrogenase [NAD(+)] to synthesize sn-glycerol 3-phosphate. Second, the mitochondrial outer membrane enzyme glycerol-3-phosphate acyltransferase esterifies an acyl-group to the sn-1 position of sn-glycerol 3-phosphate to form 1-acyl-sn-glycerol 3-phosphate (lysophosphatidic acid or LPA). Third, the enzyme 1-acyl-sn-glycerol-3-phosphate acyltransferase converts LPA into phosphatidic acid (PA or 1,2-diacyl-sn-glycerol 3-phosphate) by esterifying an acyl-group to the sn-2 position of the glycerol backbone. PA is then transferred to the inner mitochondrial membrane to continue cardiolipin synthesis. Fourth, magnesium-dependent phosphatidate cytidylyltransferase catalyzes the conversion of PA into CDP-diacylglycerol. Fifth, CDP-diacylglycerol--glycerol-3-phosphate 3-phosphatidyltransferase synthesizes phosphatidylglycerophosphate (PGP). Sixth, phosphatidylglycerophosphatase and protein-tyrosine phosphatase dephosphorylates PGP to form phosphatidylglycerol (PG). Last, cardiolipin synthase catalyzes the synthesis of cardiolipin by transferring a phosphatidyl group from a second CDP-diacylglycerol to PG. It requires a divalent metal cation cofactor.

References:
PMID 15057822, PMID 22673903, PMID 15489334, PMID 15632090